Glycolysis / Gluconeogenesis in Pseudothermotoga hypogea DSM 11164 = NBRC 106472
Subsystem of KBase model GCF_000816145.1, a genome-scale metabolic model of Pseudothermotoga hypogea DSM 11164 = NBRC 106472. It holds 16 reactions and 14 genes.
The model file names no subsystems; reactions are grouped by the subsystem or pathway that their identifiers have in BiGG, VMH, KEGG or MetaCyc, so a group may be only a fragment of its pathway.

reaction | equation | compartment | EC | gene rule | PMID
ATP:oxaloacetate carboxy-lyase (transphosphorylating;phosphoenolpyruvate-forming) | ATP + Oxaloacetate -> ADP + CO2 + Phosphoenolpyruvate | cytosol | 4.1.1.49 | AJ81_RS04380 | -
ATP:pyruvate 2-O-phosphotransferase | ATP + Pyruvate <-> ADP + Phosphoenolpyruvate + H+ | cytosol | 2.7.1.40 | AJ81_RS03320 | -
2-phospho-D-glycerate hydro-lyase (phosphoenolpyruvate-forming) | 2-Phospho-D-glycerate <-> H2O + Phosphoenolpyruvate | cytosol | 4.2.1.11 | AJ81_RS10620 | -
Salicin 6-phosphate glucohydrolase | H2O + Salicin-6P -> beta-D-Glucose 6-phosphate + Saligenin | cytosol | 3.2.1.86 | AJ81_RS01670 | -
beta-D-Glucose 6-phosphate ketol-isomerase | beta-D-Glucose 6-phosphate <-> D-fructose-6-phosphate | cytosol | 5.3.1.9 | AJ81_RS05090 | -
ATP:beta-D-glucose 6-phosphotransferase | ATP + beta-D-Glucose <-> ADP + H+ + beta-D-Glucose 6-phosphate | cytosol | 2.7.1.1, 2.7.1.2 | AJ81_RS00850 | -
alpha-D-Glucose 6-phosphate ketol-isomerase | D-glucose-6-phosphate <-> beta-D-Glucose 6-phosphate | cytosol | 5.1.3.15, 5.3.1.9 | AJ81_RS05090 | -
D-Glyceraldehyde-3-phosphate:NAD+ oxidoreductase(phosphorylating) | NAD + Phosphate + Glyceraldehyde3-phosphate <-> NADH + H+ + 1,3-Bisphospho-D-glycerate | cytosol | 1.2.1.12, 1.2.1.59 | AJ81_RS02045 | -
ATP:3-phospho-D-glycerate 1-phosphotransferase | ATP + 3-Phosphoglycerate <-> ADP + 1,3-Bisphospho-D-glycerate | cytosol | 2.7.2.3 | AJ81_RS02050 | -
D-glyceraldehyde-3-phosphate aldose-ketose-isomerase | Glyceraldehyde3-phosphate <-> Glycerone-phosphate | cytosol | 5.3.1.1 | AJ81_RS02055 | -
glycogen synthase (ADPGlc) | ADPglucose + glycogen(n-1) <-> ADP + Glycogen | cytosol | 2.4.1.21 | AJ81_RS04490 | -
Arbutin 6-phosphate glucohydrolase | H2O + Arbutin-6P -> Quinol + beta-D-Glucose 6-phosphate | cytosol | 3.2.1.86 | AJ81_RS01670 | -
2-Phospho-D-glycerate 2,3-phosphomutase | 2-Phospho-D-glycerate <-> 3-Phosphoglycerate | cytosol | 5.4.2.1, 5.4.2.11, 5.4.2.12 | AJ81_RS02280 or AJ81_RS06630 | -
Ethanol:NAD+ oxidoreductase | NAD + Ethanol <-> NADH + H+ + Acetaldehyde | cytosol | 1.1.1.1, 1.1.1.71 | AJ81_RS00320 | -
Acetaldehyde:NAD+ oxidoreductase | H2O + NAD + Acetaldehyde -> NADH + Acetate + 2 H+ | cytosol | 1.2.1.3, 1.2.1.5 | AJ81_RS05140 | -
alpha-D-Glucose 1-phosphate 1,6-phosphomutase | D-glucose-6-phosphate -> Glucose-1-phosphate | cytosol | 5.4.2.2, 5.4.2.5 | - | -

Genes: AJ81_RS04380, AJ81_RS03320, AJ81_RS01670, AJ81_RS02045, AJ81_RS05140, AJ81_RS05090, AJ81_RS02055, AJ81_RS04490, AJ81_RS00850, AJ81_RS02050, AJ81_RS02280, AJ81_RS06630, AJ81_RS00320, AJ81_RS10620